Transport, extracellular in an organism or community that the file does not name
Subsystem of universe_bacteria (cdanielmachado/carveme), a genome-scale metabolic model of an organism or community that the file does not name. It holds 127 reactions.
The model file names no subsystems; reactions are grouped by the subsystem or pathway that their identifiers have in BiGG, VMH, KEGG or MetaCyc, so a group may be only a fragment of its pathway.

1. Assumed Passive Diffusion into Extracellular Space (12PPDRte)
   (R)-Propane-1,2-diol [cytosol] <-> (R)-Propane-1,2-diol [extracellular space]

2. 2 Methylbutanal transport  extracellular (2MBALDt)
   2 methylbutyraldehyde [cytosol] <-> 2 methylbutyraldehyde [extracellular space]

3. L arabinitol transport via passive diffusion (ABTt)
   L Arabinitol [extracellular space] <-> L Arabinitol [cytosol]

4. 4 aminobutyrate reversible transport in via proton symport (ABUTt2r)
   4-Aminobutanoate [extracellular space] + H+ [extracellular space] -> 4-Aminobutanoate [cytosol] + H+ [cytosol]

5. Acetoacetate transport via proton symport (ACACt2)
   Acetoacetate [extracellular space] + H+ [extracellular space] -> Acetoacetate [cytosol] + H+ [cytosol]

6. Acetaldehyde reversible transport (ACALDt)
   Acetaldehyde [extracellular space] <-> Acetaldehyde [cytosol]

7. Transport of N-Acetyl-L-Glutamate, Diffusion (ACGLUtd)
   N-Acetyl-L-glutamate [cytosol] <-> N-Acetyl-L-glutamate [extracellular space]

8. N-acetyl-D-mannosamine transport via PTS (ACMANApts)
   N-Acetyl-D-mannosamine [extracellular space] + Phosphoenolpyruvate [cytosol] -> N-Acetyl-D-mannosamine 6-phosphate [cytosol] + Pyruvate [cytosol]

9. N-acetylneuraminate proton symport (ACNAMt2)
   N-Acetylneuraminate [extracellular space] + H+ [extracellular space] -> N-Acetylneuraminate [cytosol] + H+ [cytosol]

10. Acetate reversible transport via proton symport (ACt2r)
   Acetate [extracellular space] + H+ [extracellular space] -> Acetate [cytosol] + H+ [cytosol]

11. Acetate transporter (ACtr)
   Acetate [extracellular space] -> Acetate [cytosol]

12. Adenine transport in via proton symport (ADEt2)
   Adenine [extracellular space] + H+ [extracellular space] -> Adenine [cytosol] + H+ [cytosol]

13. 2 oxoglutarate reversible transport via symport (AKGt2r)
   2-Oxoglutarate [extracellular space] + H+ [extracellular space] -> 2-Oxoglutarate [cytosol] + H+ [cytosol]

14. L alanine reversible transport via proton symport (ALAt2r)
   L-Alanine [extracellular space] + H+ [extracellular space] -> L-Alanine [cytosol] + H+ [cytosol]

15. Alanine-Sodium symporter (ALAt4)
   L-Alanine [extracellular space] + Sodium [extracellular space] -> L-Alanine [cytosol] + Sodium [cytosol]

16. D arabinose reversible transport (ARAB_Dt)
   D Arabinose [extracellular space] <-> D Arabinose [cytosol]

17. L arabinoase extracellular transport (ARAB_Lt)
   L-Arabinose [extracellular space] <-> L-Arabinose [cytosol]

18. L arganine reversible transport via proton symport (ARGt2r)
   L-Arginine [extracellular space] + H+ [extracellular space] -> L-Arginine [cytosol] + H+ [cytosol]

19. ARGtiDF (ARGt5r)
   L-Arginine [extracellular space] <-> L-Arginine [cytosol]

20. L-asparagine transport in via sodium symport (ASNt4)
   L-Asparagine [extracellular space] + Sodium [extracellular space] -> L-Asparagine [cytosol] + Sodium [cytosol]

21. D-aspartate transport, extracellular (ASPDTDe)
   D-Aspartate [cytosol] <-> D-Aspartate [extracellular space]

22. Diffusion of aspartate into blood (ASPte)
   L-Aspartate [cytosol] <-> L-Aspartate [extracellular space]

23. Biotin uptake (BTNt2i)
   Biotin [extracellular space] + H+ [extracellular space] -> Biotin [cytosol] + H+ [cytosol]

24. Benzoate transport (diffusion) (BZt)
   Benzoate [extracellular space] <-> Benzoate [cytosol]

25. CAATPS
   ATP [cytosol] + 2 Calcium [cytosol] + H2O [cytosol] -> ADP [cytosol] + 2 Calcium [extracellular space] + H+ [extracellular space] + Phosphate [cytosol]

26. Choline transport via proton symport (CHLt2)
   Choline [extracellular space] + H+ [extracellular space] -> Choline [cytosol] + H+ [cytosol]

27. Citrate reversible transport via symport (CITt2r)
   Citrate [extracellular space] + H+ [extracellular space] -> Citrate [cytosol] + H+ [cytosol]

28. Citrate transport via sodium symport (CITt4_1)
   Citrate [extracellular space] + Sodium [extracellular space] -> Citrate [cytosol] + Sodium [cytosol]

29. CO2 transporter via diffusion (CO2t)
   CO2 [extracellular space] <-> CO2 [cytosol]

30. CO transporter via diffusion (COt)
   Carbon monoxide [cytosol] <-> Carbon monoxide [extracellular space]

31. L cysteine reversible transport via proton symport (CYSt2r)
   L-Cysteine [extracellular space] + H+ [extracellular space] -> L-Cysteine [cytosol] + H+ [cytosol]

32. L-cysteine transport via diffusion (extracellular to cytosol) (CYStec)
   L-Cysteine [extracellular space] <-> L-Cysteine [cytosol]

33. Cytidine transport in via sodium symport (CYTDt4)
   Cytidine [extracellular space] + Sodium [extracellular space] -> Cytidine [cytosol] + Sodium [cytosol]

34. Deoxyadenosine transport in via proton symport (DADNt2)
   Deoxyadenosine [extracellular space] + H+ [extracellular space] -> Deoxyadenosine [cytosol] + H+ [cytosol]

35. Deoxycytidine transport in via proton symport (DCYTt2)
   Deoxycytidine [extracellular space] + H+ [extracellular space] -> Deoxycytidine [cytosol] + H+ [cytosol]

36. Deoxyguanosine transport in via proton symport (DGSNt2)
   Deoxyguanosine [extracellular space] + H+ [extracellular space] -> Deoxyguanosine [cytosol] + H+ [cytosol]

37. Transport of Dihydroxyacetone Phosphate (DHAPtr)
   Dihydroxyacetone phosphate [extracellular space] <-> Dihydroxyacetone phosphate [cytosol]

38. Deoxyinosine transport in via proton symport (DINSt2)
   Deoxyinosine [extracellular space] + H+ [extracellular space] -> Deoxyinosine [cytosol] + H+ [cytosol]

39. Deoxyribose transport via ABC system (DRIBabc)
   ATP [cytosol] + Deoxyribose [extracellular space] + H2O [cytosol] -> ADP [cytosol] + Deoxyribose [cytosol] + H+ [cytosol] + Phosphate [cytosol]

40. Deoxyuridine transport in via proton symport (DURIt2)
   Deoxyuridine [extracellular space] + H+ [extracellular space] -> Deoxyuridine [cytosol] + H+ [cytosol]

41. D lactate transport via proton symport (D_LACt2)
   H+ [extracellular space] + D-Lactate [extracellular space] -> H+ [cytosol] + D-Lactate [cytosol]

42. Ethanolamine transport via diffusion  extracellular (ETHAt)
   Ethanolamine [extracellular space] <-> Ethanolamine [cytosol]

43. Ethanol reversible transport (ETOHt)
   Ethanol [extracellular space] <-> Ethanol [cytosol]

44. Ethanol reversible transport via proton symport (ETOHt2r)
   Ethanol [extracellular space] + H+ [extracellular space] -> Ethanol [cytosol] + H+ [cytosol]

45. Iron  II  transport (FE2t)
   Fe2+ [extracellular space] -> Fe2+ [cytosol]

46. Transport of N-Formimidoyl-L-Glutamate (FORGLUt)
   N-Formimidoyl-L-glutamate [cytosol] <-> N-Formimidoyl-L-glutamate [extracellular space]

47. Formate transport via diffusion (FORt)
   Formate [cytosol] -> Formate [extracellular space]

48. Fructose transport via PEP:Pyr PTS (f6p generating) (FRUpts2)
   D-Fructose [extracellular space] + Phosphoenolpyruvate [cytosol] -> D-Fructose 6-phosphate [cytosol] + Pyruvate [cytosol]

49. Fumarate transport via proton symport (2 H) (FUMt2_2)
   Fumarate [extracellular space] + 2 H+ [extracellular space] -> Fumarate [cytosol] + 2 H+ [cytosol]

50. D glucosamine 6 phosphate reversible uniport (GAM6Pt)
   D-Glucosamine 6-phosphate [extracellular space] <-> D-Glucosamine 6-phosphate [cytosol]

51. Glycoaldehydye reversible transport (GCALDt)
   Glycolaldehyde [extracellular space] <-> Glycolaldehyde [cytosol]

52. D-glucose transport in via proton symport (GLCt2)
   D-Glucose [extracellular space] + H+ [extracellular space] -> D-Glucose [cytosol] + H+ [cytosol]

53. L-glutamine transport via diffusion (GLNt)
   L-Glutamine [extracellular space] <-> L-Glutamine [cytosol]

54. L glutamine reversible transport via proton symport (GLNt2r)
   L-Glutamine [extracellular space] + H+ [extracellular space] -> L-Glutamine [cytosol] + H+ [cytosol]

55. Glyoxylate transport (GLXt)
   Glyoxylate [cytosol] <-> Glyoxylate [extracellular space]

56. Glyceraldehyde facilitated diffusion (GLYALDt)
   D-Glyceraldehyde [extracellular space] <-> D-Glyceraldehyde [cytosol]

57. Glycolate transport via diffusion (GLYCLTt)
   Glycolate [extracellular space] <-> Glycolate [cytosol]

58. Glycolate transport via proton symport, reversible (GLYCLTt2r)
   Glycolate [extracellular space] + H+ [extracellular space] -> Glycolate [cytosol] + H+ [cytosol]

59. Glycerol transport via channel (GLYCt)
   Glycerol [cytosol] <-> Glycerol [extracellular space]

60. Glycine reversible transport via proton symport (GLYt2r)
   Glycine [extracellular space] + H+ [extracellular space] -> Glycine [cytosol] + H+ [cytosol]

61. Glycine transport via sodium symport (GLYt4)
   Glycine [extracellular space] + Sodium [extracellular space] -> Glycine [cytosol] + Sodium [cytosol]

62. Guanosine transport in via proton symport (GSNt2)
   Guanosine [extracellular space] + H+ [extracellular space] -> Guanosine [cytosol] + H+ [cytosol]

63. Oxidized glutathione irreversible uniport (GTHOXti)
   Oxidized glutathione [extracellular space] -> Oxidized glutathione [cytosol]

64. Glutathione transport (GTHRDt2)
   Reduced glutathione [cytosol] -> Reduced glutathione [extracellular space]

65. Guanine transport (GUAt)
   Guanine [extracellular space] <-> Guanine [cytosol]

66. Guanine reversible transport via proton symport (GUAt2r)
   Guanine [extracellular space] + H+ [extracellular space] -> Guanine [cytosol] + H+ [cytosol]

67. H2O transport via diffusion (H2Ot)
   H2O [extracellular space] <-> H2O [cytosol]

68. HMR 9638 (HMR_9638)
   4-Aminobutanal [cytosol] <-> 4-Aminobutanal [extracellular space]

69. Hypoxanthine reversible transport via proton symport (HXANt2r)
   H+ [extracellular space] + Hypoxanthine [extracellular space] -> H+ [cytosol] + Hypoxanthine [cytosol]

70. Hypoxanthine transport (HYXNt)
   Hypoxanthine [extracellular space] <-> Hypoxanthine [cytosol]

71. Proton diffusion (Ht)
   H+ [extracellular space] -> H+ [cytosol]

72. Potassium reversible transport  via proton symport (Kt2r)
   H+ [extracellular space] + Potassium [extracellular space] -> H+ [cytosol] + Potassium [cytosol]

73. Lactose transport via proton symport (LCTSt)
   H+ [extracellular space] + Lactose [extracellular space] -> H+ [cytosol] + Lactose [cytosol]

74. L lysine reversible transport via proton symport (LYSt2r)
   H+ [extracellular space] + L-Lysine [extracellular space] -> H+ [cytosol] + L-Lysine [cytosol]

75. LYStiDF (LYSt5r)
   L-Lysine [extracellular space] <-> L-Lysine [cytosol]

76. L lactate reversible transport via proton symport (L_LACt2r)
   H+ [extracellular space] + L-Lactate [extracellular space] -> H+ [cytosol] + L-Lactate [cytosol]

77. Maltotetraose transport via ABC system (MALTTTRabc), EC 3.6.3
   ATP [cytosol] + H2O [cytosol] + Maltotetraose [extracellular space] -> ADP [cytosol] + H+ [cytosol] + Maltotetraose [cytosol] + Phosphate [cytosol]

78. Maltose transport in via proton symport (MALTt2)
   H+ [extracellular space] + Maltose [extracellular space] -> H+ [cytosol] + Maltose [cytosol]

79. Malate transport via proton symport (2 H) (MALt2_2)
   2 H+ [extracellular space] + L-Malate [extracellular space] -> 2 H+ [cytosol] + L-Malate [cytosol]

80. Mannose-6-phosphate transport via phosphate antiport (MAN6Pt6_2)
   D-Mannose 6-phosphate [extracellular space] + 2 Phosphate [cytosol] -> D-Mannose 6-phosphate [cytosol] + 2 Phosphate [extracellular space]

81. D mannose transport in via proton symport (MANt2)
   H+ [extracellular space] + D-Mannose [extracellular space] -> H+ [cytosol] + D-Mannose [cytosol]

82. Melibiose transport in via symport (MELIBt2)
   H+ [extracellular space] + Melibiose [extracellular space] -> H+ [cytosol] + Melibiose [cytosol]

83. Methanol diffusion (MEOHt2)
   Methanol [extracellular space] <-> Methanol [cytosol]

84. L methionine reversible transport via proton symport (METt2r)
   H+ [extracellular space] + L-Methionine [extracellular space] -> H+ [cytosol] + L-Methionine [cytosol]

85. Nicotinic acid transport (NACt)
   Nicotinate [extracellular space] <-> Nicotinate [cytosol]

86. Sodium transport (uniport) (NAt)
   Sodium [extracellular space] -> Sodium [cytosol]

87. Sodium proton antiporter  HNA is 11 (NAt3_1)
   H+ [extracellular space] + Sodium [cytosol] -> H+ [cytosol] + Sodium [extracellular space]

88. Nicotinamide acid uptake (NCAMUP)
   Nicotinamide [extracellular space] <-> Nicotinamide [cytosol]

89. Ammonia reversible transport (NH4t)
   Ammonium [extracellular space] <-> Ammonium [cytosol]

90. Ammonia transport  efflux  cytosol to extracellular (NH4ti)
   Ammonium [cytosol] -> Ammonium [extracellular space]

91. NMN permease (NMNP)
   NMN [extracellular space] -> NMN [cytosol]

92. Nmntp (NMNTP)
   H+ [extracellular space] + NMN [extracellular space] -> H+ [cytosol] + NMN [cytosol]

93. NO transport (diffusion) (NOt)
   Nitric oxide [extracellular space] <-> Nitric oxide [cytosol]

94. O2 transport  diffusion (O2t)
   O2 [extracellular space] <-> O2 [cytosol]

95. Octadecenoate  n C181  transport in via uniport (OCDCEAt)
   Octadecenoate (n-C18:1) [extracellular space] <-> Octadecenoate (n-C18:1) [cytosol]

96. Orotic acid transport inout via proton symporter (OROATP)
   H+ [extracellular space] + Orotate [extracellular space] -> H+ [cytosol] + Orotate [cytosol]

97. Phenylacetaldehyde transport  extracellular (PACALDt)
   Phenylacetaldehyde [cytosol] <-> Phenylacetaldehyde [extracellular space]

98. Heme transport (PHEMEt)
   Protoheme [extracellular space] <-> Protoheme [cytosol]

99. L-phenylalanine transport via diffusion (extracellular to cytosol) (PHEtec)
   L-Phenylalanine [extracellular space] <-> L-Phenylalanine [cytosol]

100. Phosphate reversible transport via symport (PIt2r)
   H+ [extracellular space] + Phosphate [extracellular space] -> H+ [cytosol] + Phosphate [cytosol]

101. Pantothenate reversible transport via proton symport (PNTOt2)
   H+ [extracellular space] + (R)-Pantothenate [extracellular space] -> H+ [cytosol] + (R)-Pantothenate [cytosol]

102. Propionate transport, diffusion (PPAtr)
   Propionate (n-C3:0) [extracellular space] -> Propionate (n-C3:0) [cytosol]

103. L proline reversible transport via proton symport (PROt2r)
   H+ [extracellular space] + L-Proline [extracellular space] -> H+ [cytosol] + L-Proline [cytosol]

104. Na+/Proline-L symporter (PROt4)
   Sodium [extracellular space] + L-Proline [extracellular space] -> Sodium [cytosol] + L-Proline [cytosol]

105. Pyridoxine transport via diffusion (PYDXNtr)
   Pyridoxine [extracellular space] <-> Pyridoxine [cytosol]

106. Pyruvate transport in via proton symport (PYRt2)
   H+ [extracellular space] + Pyruvate [extracellular space] -> H+ [cytosol] + Pyruvate [cytosol]

107. D-ribose transport via diffusion (RIBt)
   D-Ribose [extracellular space] <-> D-Ribose [cytosol]

108. Ribose transport in via proton symporter (RIBt2)
   H+ [extracellular space] + D-Ribose [extracellular space] -> H+ [cytosol] + D-Ribose [cytosol]

109. Spermidine transport in via proton antiport (SPMDt3i)
   H+ [extracellular space] + Spermidine [cytosol] -> H+ [cytosol] + Spermidine [extracellular space]

110. L sorbose reversible transport (SRB_Lt)
   L Sorbose C6H12O6 [extracellular space] <-> L Sorbose C6H12O6 [cytosol]

111. Succinate transport via proton symport (SUCCt2r)
   H+ [extracellular space] + Succinate [extracellular space] -> H+ [cytosol] + Succinate [cytosol]

112. Sucrose transport in via proton symport (SUCRt2)
   H+ [extracellular space] + Sucrose [extracellular space] -> H+ [cytosol] + Sucrose [cytosol]

113. Thymidine transport in via sodium symport (THMDt4)
   Sodium [extracellular space] + Thymidine [extracellular space] -> Sodium [cytosol] + Thymidine [cytosol]

114. Thiamine transport in via proton symport (THMt2)
   H+ [extracellular space] + Thiamin [extracellular space] -> H+ [cytosol] + Thiamin [cytosol]

115. Thymine reversible transport via facilated diffusion (THYMt)
   Thymine [extracellular space] <-> Thymine [cytosol]

116. Trehalose transport in via proton symporter (TREt2)
   H+ [extracellular space] + Trehalose [extracellular space] -> H+ [cytosol] + Trehalose [cytosol]

117. L-tyrosine transport (TYRt)
   L-Tyrosine [extracellular space] <-> L-Tyrosine [cytosol]

118. Uracil transport via facilated diffusion (URAt)
   Uracil [extracellular space] <-> Uracil [cytosol]

119. Urea transport via facilitate diffusion (UREAt)
   Urea [extracellular space] <-> Urea [cytosol]

120. Uridine transport in via proton symport (URIt2)
   H+ [extracellular space] + Uridine [extracellular space] -> H+ [cytosol] + Uridine [cytosol]

121. Xanthosine transport in via proton symport (XTSNt2)
   H+ [extracellular space] + Xanthosine [extracellular space] -> H+ [cytosol] + Xanthosine [cytosol]

122. D xylose reversible transport (XYLt)
   D-Xylose [extracellular space] <-> D-Xylose [cytosol]

123. Amino Acid-Polyamine-Organocation (APC) TCDB:2.A.3.3.2 (r0817)
   L-Citrulline [cytosol] <-> L-Citrulline [extracellular space]

124. Major Facilitator(MFS) TCDB:2.A.1.44.1 (r2535)
   L-Homoserine [extracellular space] <-> L-Homoserine [cytosol]

125. Ornithine transport via diffusion (ORNt)
   Ornithine [extracellular space] <-> Ornithine [cytosol]

126. Putrescine/ornithine antiporter (PTRCORNt7)
   Ornithine [cytosol] + Putrescine [extracellular space] <-> Ornithine [extracellular space] + Putrescine [cytosol]

127. Orntithine reversible transport in via proton symport (ORNt2r)
   H+ [extracellular space] + Ornithine [extracellular space] -> H+ [cytosol] + Ornithine [cytosol]